iCHO_K1_published (KontoravdiLab/Bilevel-strain-design): EXCHANGE/DEMAND REACTION
Organism: an organism or community that the file does not name
555 reactions.

Boundary reactions, extracellular space, leaves the system: coproporphyrinogen I(4-); 12-Hydroperoxyeicosa-5,8,10,14-tetraenoate, 12(S)-HPETE; Dodecanoate (n-C12:0); 10-Formyltetrahydrofolate; 10-formyltetrahydrofolate-[Glu](5); 10-formyltetrahydrofolate-[Glu](6); 10-formyltetrahydrofolate-[Glu](7); fatty acid 11-cis-retinol; 13-cis-retinoyl glucuronide; 1 acyl phosphoglycerol; 1-methylnicotinamide; 2',3'-cyclic UMP(1-); 24R,25-Dihyoxyvitamin D2; (24R)-24,25-dihydroxycalciol; 4-nitrobenzene-1,2-diol; 25-Hydroxyvitamin D2; Calcidiol; 25-Hydroxyvitamin D3; 2-Hydroxybutyrate; 2-methylcitrate(3-); 3,4-Dihydroxyphenylethyleneglycol; L-dopa; 3-(4-hydroxyphenyl)pyruvate; 3',5'-cyclic GMP(1-); D-3-Amino-isobutanoate; (S)-3-aminoisobutyric acid; 3-Methylimidazoleacetic acid; 3-methyl-2-oxobutanoate; 3-methyl-2-oxopentanoate; 3'-UMP(2-); 4-Aminobutanoate, GABA; 4-Aminobutanal; 4 hydroxy debrisoquine; 4-hydroxyphenylacetate; trans-4-hydroxy-L-proline; 4-methyl-2-oxopentanoate; 4-methylpentanal; 4 hydroxy tolbutamide; 4-nitrophenol; 4-Nitrophenyl sulfate; 4-pyridoxic acid; 17beta-hydroxy-5alpha-androstan-3-one; 5alpha-Dihydrotestosterone glucuronide; 5alpha-Dihydrotestosterone sulfate; pentaglutamyl folate (DHF); 5-formyltetrahydrofolate(2-); 5 hydroxy omeprazole; 5-hydroxy-L-tryptophan; 5-Methylthioadenosine; 5-Methyltetrahydrofolate; 5-oxoprolinate; pentaglutamyl folate (THF); hexaglutamyl folate (DHF); 6 beta hydroxy testosterone; hexaglutamyl folate (THF); heptaglutamyl folate (DHF); heptaglutamyl folate (THF); fatty acid 9-cis-retinol; L-arabinitol; acetate; acetoacetate; acetaldehyde; Acetone; Type IIIA glycolipid; Type IIIAb; N-acetyl-D-glucosamine; acetylcholine; N-acetyl-D-mannosamine; sialyl (1,3) sialyl (2,6) galactosylgloboside; sialyl (2,3) sialyl (2,6) galactosylgloboside; 3',8'-LD1; disialyl galactosylgloboside; VI3NeuAc-nLc6Cer; adenine; adenosine; ADP(3-); ADP-D-ribose 2'-phosphate(4-); ADPribose; adrenic acid; 7Z,10Z,13Z,16Z-docosatetraenoic acid; Adrenaline; aflatoxin B1; S-Adenosyl-L-homocysteine; 7,8-dihydroneopterin 3'-triphosphate(4-); 5-Amino-1-(5-Phospho-D-ribosyl)imidazole-4-carboxamide; 1-alkyl 2-lysoglycerol 3-phosphocholine; 2-Oxoglutarate; beta-alanine; D-alanine; L-alanine; D-Alanyl-D-alanine; aldosterone; AMP(2-); androsterone; androsterone 3-glucosiduronic acid; anthranilate; antipyrine; alpha-pinene oxide; (+)-alpha-pinene; (20S)-20-hydroxypregn-4-en-3-one; L-arabinose; arachidate; arachidyl coenzyme A; arachidonate; L-ascorbate; D-aspartate(1-); ATP(4-); (+)-alpha-tocopherol; alpha-tocotrienol; beta-glucans; (R)-3-hydroxybutyrate; bis(beta-glucosyluronate)bilirubin; bilirubin(2-); Biocytin; Biotin; butyrate; beta-tocopherol; Xanthurenic acid; chenodeoxycholate; (5Z,9E,14Z)-(8xi,11R,12S)-11,12-epoxy-8-hydroxyicosa-5,9,14-trienoate; 3',5'-cyclic AMP(1-); carnosine; beta-carotene; (-)-trans-carveol; N-Carbamoyl-L-aspartate; CDP; alloxan; 3'-carboxy-alpha-chromanol; gama-carboxyethyl-hydroxychroman; spermine monoaldehyde; spermine dialdehyde; spermidine monoaldehyde 1; spermidine monoaldehyde 2; spermidine dialdehyde; hypothiocyanite; 3-oxodocosanoyl-CoA(4-); maltononaose; maltodecaose; beta-casomorphin; neocasomorphin; apelin-13; hypochlorous acid; beta-casomorphin (1-6); neocasomorphin (1-5); apelin (1-12); nitryl chloride; Kinetensin; Ile-Ala-Arg-Arg-His-Pro-Tyr-Phe-Leu; kinetensin 1-7; kinetensin 1-8; neuromedin N; neuromedin N (1-4); alpha-CEHC-glucuronide.

Boundary reactions, extracellular space, leaves the system: gama-CEHC-glucuronide; N-acetyl-seryl-aspartyl-lysyl-proline; N-acetyl-seryl-aspartate; lysyl-proline; L-cysteinylglycine; Choline; Cholate; cholesterol; chitin; Citrate; L-citrulline; Chloride; clupanodonic acid; all-cis-7,10,13,16,19-docosapentaenoic acid; CMP; carbon monoxide; CO2; Coenzyme A; Coumarin; 2H-1-Benzopyran-2-one; creatine; N-acylsphingosine; ceramide 1-phosphate(2-); L-Carnitine; cortisol; corticosterone; cervonic acid, C22:6 n-3; cytosine; chondroitin sulfate A (GalNAc4S-GlcA) proteoglycan; chondroitin sulfate B / dermatan sulfate (IdoA2S-GalNAc4S) proteoglycan; chondroitin sulfate C (GalNAc6S-GlcA) proteoglycan; chondroitin sulfate D (GlcNAc6S-GlcA2S) proteoglycan; chondroitin sulfate E (GalNAc4,6diS-GlcA) proteoglycan; CTP; hydrogen cyanide; Cysteaminium; 2-sulfanylethanaminium; Cytidine; 2-deoxyadenosine; diglyceride; Decanoate (n-C10:0); deoxycholate; docosa-4,7,10,13,16-pentaenoic acid; 2'-deoxycytidine; Debrisoquine c; glycochenodeoxycholate; dGMP; Deoxyguanosine; dGTP; glycerone, dihydroxyacetone; Dihydroxyacetone phosphate; dehydroascorbic acid; 3beta-hydroxyandrost-5-en-17-one 3-sulfate(1-); 7,8-Dihydrofolate; Digalactosylceramidesulfate; Deoxyinosine; all-cis-icosa-8,11,14-trienoate; demethylated antipyrine; dopaminium(1+); dopamine 3-O-sulfate; Dephospho-CoA; 2-deoxy-D-ribose; dTDP; dTMP; dTTP; Deoxyuridine; aflatoxin B1 exo-8,9-epoxide; Ebastine c; hydroxylated ebastine; eicosatetranoic acid; elaidate; Estradiol c; 17beta-estradiol 3-glucosiduronic acid; estrone 3-glucosiduronic acid; estrone 3-sulfate(1-); ethanol; Flavin adenine dinucleotide oxidized; formaldehyde; Fe2+; Fe3+; FMN; Folate; Formate; D-Fructose; L-fucose; III3Fuc-nLc6Cer; Lea glycolipid; (Gal)2 (GalNAc)1 (Glc)1 (GlcNAc)1 (LFuc)2 (Cer)1; IV3-a-NeuAc,III3-a-Fuc-nLc4Cer; IV3-a-Neu5Ac,III4-a-Fuc-Lc4Cer; Ley glycolipid; V3Fuc,III3Fuc-nLc6Cer; (Gal)4 (Glc)1 (GlcNAc)3 (LFuc)3 (Cer)1; (Gal)3 (Glc)1 (GlcNAc)2 (LFuc)3 (Cer)1; Leb glycolipid; Lacto-N-fucopentaosyl III ceramide; (Gal)3 (Glc)1 (GlcNAc)1 (LFuc)2 (Cer)1; fucosyl galactosylgloboside; D-Glucose 1-phosphate; D-Galactose; Gal-GlcNAc-Gal globoside; (Gal)3 (Glc)1 (GlcNAc)1 (LFuc)1 (Cer)1; (Gal)4 (Glc)1 (GlcNAc)2 (LFuc)1 (Cer)1; (Gal)6 (Glc)1 (GlcNAc)3 (LFuc)2 (Cer)1; D-galactosyl-N-acylsphingosine; D-Glucosamine; globoside; glycocholic acid; GD1beta; GD1c; GDP; D-glucuronate; beta glucan-glycocholate complex; beta glucan-taurocholic acid complex; beta glucan-taurodeoxycholic acid complex; L-glutamate(1-); 5-L-Glutamyl-L-alanine; Glycine; glycine betaine; Glycerol; (S)-Glycerate; Glycyl-glycine; glycogen, structure 2 (glycogenin-1,6-{7[1,4-Glc], 4[1,4-Glc]}); glycogen, structure 4 (glycogenin-1,6-{2[1,4-Glc], [1,4-Glc]}); glycogen, structure 5 (glycogenin-2[1,4-Glc]); Glycylleucine; Glycylphenylalanine; Glycylproline; Glycylsarcosine; GMP(3-); GP1c; GP1c alpha; GQ1b; GQ1balpha; Guanosine; GT1a; Oxidized glutathione; Reduced glutathione; GTP; guanine; gums; guar gum-deoxyxholic acid complex; guar gum-glycocholate complex; guar gum-taurocholic acid complex; proton; Hydrogen peroxide; hyaluronan; hyaluronan biosynthesis, precursor 1; Isomaltose; hydrosulfide; Chitobiose; L-3-Cyanoalanine; 4-nitrophenyl phosphate(2-).

Boundary reactions, extracellular space, leaves the system: Dihydroneopterin; 3-Keto-beta-D-galactose; Lactose-6P; Galactosylglycerol; 3-Ketolactose; gamma-Glutamyl-beta-cyanoalanine; uroporphyrinogen I(8-); gamma-Glutamyl-3-aminopropiononitrile; GM2-pool; GM1-pool; prostaglandin A1(1-); Prostaglandin A2; prostaglandin-b1; prostaglandin-b2; prostaglandin C1(1-); prostaglandin-c2; Umbelliferone; 7-Hydroxy-2H-1-Benzopyran-2-one; Hexadecanoate (n-C16:0); Hexadecenoate (n-C16:1); 4,17 dihydroxy estradiol; Cerotate;hexacosanoate (n-C26:0); histamium; L-homoserine; margarate; heparan sulfate proteoglycan; 6 alpha hydroxy taxol/ 6 alpha hydroxy paclitaxel; hypoxanthine; Hypotaurine; 2-Aminoethanesulfinic acid; iodide; L-iduronate; IDP(3-); IMP; myo-inositol; Inosine; keratan sulfate I, degradation product 1; keratan sulfate I; keratan sulfate II (core 2-linked); keratan sulfate II (core 4-linked); (R)-lactate; (S)-lactate; Lactose; L-cystine; Leucylglycine; leukotriene A4(1-); leukotriene B4(1-); leukotriene C4(2-); leukotriene D4(1-); leukotriene E4(1-); leukotriene F4; Leucylleucine; Lignocerate; Tetracosanoic acid; limonene; linoelaidic acid (all trans C18:2); linoleate; alpha-linolenate; gamma-linolenate; lysophosphatidylcholine; monoacylglycerol 2; (S)-malate(2-); Malonyl-CoA; Maltose; maltoheptaose; Maltohexaose; maltopentaose; maltotriose; Maltotetraose; D-Mannose; methanol; Metanephrine; 3-mercaptolactate-cysteine disulfide; methylglyoxal; N-Acetyl-beta-D-glucosaminyl-1,2-alpha-D-mannosyl-1,3-(N-acetyl-beta-D-glucosaminyl-1,2-alpha-D-mannosyl-1,6)-(N-acetyl-beta-D-glucosaminyl-1,4)-beta-D-mannosyl-1,4-N-acetyl-beta-D-glucosaminyl-R; Nicotinate; 3-pyridinecarboxylate; NAD(1-); NADP(-3); Nicotinamide; Ammonium; Nitric oxide; Nitrite; naphthalene; Norepinephrine; Sulfate derivative of norepinephrine; Nervonate; cis-15-Tetracosenoate; superoxide; 9-O-Acetylated GD3; 9-O-Acetylated GT3; octadecanoate (n-C18:0); octadecenoate (n-C18:1); cis-9-Octadecenoate; octanoate (n-C8:0); Omeprazole c; naphthalene epoxide; Ornithine; Orotate; oxalate(2-); 1-alkyl 2-acteylglycerol 3-phosphocholine; Pantetheine 4'-phosphate; Phosphatidylcholine; phosphatidylethanolamine; pectins; pectin-deoxycholic acid complex; pectin-glycocholate complex; pectin-taurocholic acid complex; Peptidyl-L-lysine; perillyl alcohol; phosphatidylglycerol(1-); N(2)-phenylacetyl-L-glutamine; Protoheme; (R)-Pantothenate; propionate; Diphosphate(3-); progesterone; L-Prolinylglycine; prostaglandin D2(1-); prostaglandin E1(1-); prostaglandin E2(1-); prostaglandin F2alpha(1-); prostaglandin H2(1-); prostaglandin I2(1-); 5-Phospho-alpha-D-ribose 1-diphosphate; phosphatidylserine; psyllium; psillium-glycocholic acid complex; psyllium-taurocholic acid complex; psyllium-taurodeoxycholic acid complex; pentadecanoate; 1,4-butanediammonium; pantetheine; Pyridoxamine; Pyridoxal; Pyridoxal 5'-phosphate; Pyridoxine; pyruvate; ubiquinone-10; Ubiquinol-10; D-ribitol; fatty acid retinol; 9-cis-retinol; 11-cis-retinol; All-trans-Retinol; all-trans-retinoate; retinoyl glucuronide; all-trans-Retinoyl-beta-glucuronide; D-ribose; Riboflavin; R total; R total 2 position; R total 3 position; PA6; de-Fuc form of PA6; Sarcosine; D-glucitol.

Boundary reactions, extracellular space, leaves the system: D-serine; S-Sulfo-L-cysteine; (S)-3-sulfonatolactate(2-); sphingosylphosphorylcholine; (2S,3R)-2-azaniumyl-3-hydroxyoctadecyl phosphate; sphingosine 1-phosphate(1-); Spermidine; spermine(4+); serotonin(1+); starch, structure 1 (1,6-{7[1,4-Glc], 4[1,4-Glc]}); starch, structure 2 (1,6-{2[1,4-Glc], [1,4-Glc]}); stearidonic acid C18:4, n-3; Succinate; Sucrose; triglyceride; Taurine; 2-aminoethanesulfonic acid; paclitaxel; taurocholic acid; thiocyanate; taurochenodeoxycholic acid; taurodeoxycholate; tetracosahexaenoate, n-3; tetracosapentaenoic acid, n-3; tetracosapentaenoic acid, n-6; Tetracosatetraenoic acid (24:4n-6); 5,6,7,8-Tetrahydrofolate; Thiamin; thiamine(1+) monophosphate(2-); thiamine(1+) triphosphate(4-); Thymine; Thymidine; L-thyroxine; timnodonic acid C20:5, n-3; Tolbutamide c; Trehalose; 3,3',5-triiodo-L-thyronine; Triiodothyronine sulfate; testosterone; testosterone 3-glucosiduronic acid; testosterone sulfate; thiosulfate(2-); tetradecanoate (n-C14:0); thromboxane A2(1-); Tyramine O-sulfate; Tyr-194 of apo-glycogenin protein (primer for glycogen synthesis); UDP; UDPglucose; UDP-D-galactose(2-); UMP(2-); Uracil; Urate; Urea; Uridine; UTP; trans-vaccenate; Calciol; (+)-Vitamin D3; omega hydroxy dodecanoate (n-C12:0); omega hydroxy hexadecanoate (n-C16:0); omega hydroxy tetradecanoate (n-C14:0); cholesterol ester; cholesterol ester; (24S)-7alpha,24-dihydroxycholesterol; 7alpha,25-dihydroxycholesterol; 7alpha,26-dihydroxycholesterol; aldehydo-D-xylose; xylitol; gamma-tocopherol.

Boundary reactions, nucleus, leaves the system: 13-cis-oxo-retinoic acid; 13-cis-retinoate; dATP; dCTP; dGTP; dTTP; 4 hydroxy retinoic acid; 4-oxo-retinoic acid.

Boundary reactions, lysosome, leaves the system: protein-linked asparagine residue (N-glycosylation site); protein-linked serine residue (glycosaminoglycan attachment site); protein-linked serine or threonine residue (O-glycosylation site).

Boundary reactions, mitochondria, leaves the system: dATP; dCTP; dGTP.

Boundary reactions, endoplasmic reticulum, leaves the system: glycophosphatidylinositol (GPI) signal sequence (C-terminal peptide).

Boundary reactions, extracellular space, enters the system: L-argininium(1+); L-asparagine; L-aspartate(1-); L-cysteine; D-glucose; L-glutamine; L-histidine; L-isoleucine; L-leucine; L-lysinium(1+); L-methionine; O2; L-phenylalanine; L-proline; L-serine; L-threonine; L-tryptophan; L-tyrosine; L-valine.

Boundary reactions, extracellular space, both ways: H2O; Bicarbonate; hydrogenphosphate; sulfate.